One subsystem of model_1 (rafaefarrukh/BSc_Thesis), a genome-scale metabolic model of an organism or community that the file does not name: 3 reactions and 4 genes.
The model file names no subsystems; reactions are grouped by the subsystem or pathway that their identifiers have in BiGG, VMH, KEGG or MetaCyc, so a group may be only a fragment of its pathway.

1. Deamino-NAD+ nucleotidohydrolase, EC 3.6.1.22, 3.6.1.9
   Deamino-NAD+ + H2O → AMP + 2 H+ + Nicotinate D-ribonucleotide  (cytosol)
   Genes: BHNFPM_02955
   KEGG R03004; MetaNetX MNXR97624

2. Nicotinate-mononucleotide adenylyltransferase, EC 6.3.5.1
   ATP + Deamino-NAD+ + L-Glutamine + H2O → AMP + L-Glutamate + H+ + NAD+ + Diphosphate  (cytosol)
   Genes: BHNFPM_03047
   Rhea 24384, 24385; KEGG R00257; MetaNetX MNXR97678

3. Purine nucleoside phosphorylase, EC 2.4.2.1
   Phosphate + N Ribosylnicotinamide ⇌ H+ + Nicotinamide + Alpha-D-Ribose 1-phosphate  (cytosol)
   Genes: BHNFPM_02595 or BHNFPM_02781
   KEGG R02294; MetaNetX MNXR103048

Genes: BHNFPM_02955, BHNFPM_03047, BHNFPM_02595, BHNFPM_02781

Subsystem: NAD Metabolism